One subsystem of Path2Models BMID000000141860, a genome-scale metabolic model of Acidovorax avenae (strain ATCC 19860 / DSM 7227 / JCM 20985 / NCPPB 1011): 5 reactions and 2 genes.
The model assigns no subsystems; reactions are grouped by the KEGG pathway of their KEGG reaction, so a group may be only a fragment of its pathway. Arrows are two-way because the pipeline did not curate directions.

1. R07899, EC 2.3.1.16
   CoA + OPC4-3-ketoacyl-CoA <=> acetyl-CoA(4-) + jasmonoyl-CoA  (intracellular)
   Genes: ACAV_RS19840

2. R07895, EC 2.3.1.16
   CoA + OPC6-3-ketoacyl-CoA <=> acetyl-CoA(4-) + OPC4-CoA  (intracellular)
   Genes: ACAV_RS19840

3. R07891, EC 2.3.1.16
   CoA + OPC8-3-ketoacyl-CoA <=> acetyl-CoA(4-) + OPC6-CoA  (intracellular)
   Genes: ACAV_RS19840

4. R07859, EC 3.1.1.4
   alpha-linolenate + 1-acylglycerophosphocholine <=> a 1,2-diacyl-sn-glycero-3-phosphocholine + H2O  (intracellular)
   Genes: ACAV_RS21690

5. R07860, EC 3.1.1.32
   2-acylglycerophosphocholine + alpha-linolenate <=> a 1,2-diacyl-sn-glycero-3-phosphocholine + H2O  (intracellular)
   Genes: ACAV_RS21690

Genes: ACAV_RS19840, ACAV_RS21690

Subsystem: alpha-Linolenic acid metabolism